One subsystem of Gut microbiome atlas model msp_0236, a genome-scale metabolic model of [Eubacterium] ventriosum (metagenomic species pangenome msp_0236): 6 reactions.
The model file names no subsystems; reactions are grouped by the subsystem or pathway that their identifiers have in BiGG, VMH, KEGG or MetaCyc, so a group may be only a fragment of its pathway.

reaction | equation | compartment | EC | gene rule | PMID
Ammonia:(acceptor) oxidoreductase | NADH + 2 H+ + Hydroxylamine -> H2O + NAD + NH3 | cytosol | 1.7.1.10, 1.7.99.1 | - | -
Nitrile aminohydrolase | 2 H2O + R-CN <-> NH3 + Carboxylic acid | cytosol | 3.5.5.1, 3.5.5.2, 3.5.5.5, 3.5.5.7 | - | -
ATP:carbamate phosphotransferase | ADP + Carbamoylphosphate -> ATP + H+ + Carbamate | cytosol | 2.7.2.2 | - | -
ammonium-hydroxide:NADP+ oxidoreductase | H2O + 3 NAD + NH4OH -> 3 NADH + 3 H+ + Nitrite | cytosol | 1.7.1.4 | - | -
Ferrocytochrome-c:oxygen oxidoreductase | 2 H+ + Nitrite + Cytochrome c2+ -> H2O + Cytochrome c3+ + NO | cytosol | 1.7.2.1 | - | -
ethylnitronate:oxygen 2-oxidoreductase (nitrite-forming) | O2 + FMNH2 + Ethylnitronate -> H2O + FMN + Acetaldehyde + Nitrite | cytosol | 1.13.12.16 | - | -

Subsystem: Nitrogen metabolism